Glycerophospholipid metabolism in an organism or community that the file does not name (part 2 of 2)
Subsystem of E_coli_H10407 (behzadk/ParaGEM), a genome-scale metabolic model of an organism or community that the file does not name. It holds 224 reactions and 28 genes.
The model file names no subsystems; reactions are grouped by the subsystem or pathway that their identifiers have in BiGG, VMH, KEGG or MetaCyc, so a group may be only a fragment of its pathway.

reaction | equation | compartment | EC | gene rule | PMID
LPLIPAL2A161: Lysophospholipase L2 (2-acylglycerophosphotidate, n-C16:1) | 2-hexadec-9-enoyl-sn-glycerol 3-phosphate + H2O -> Glycerol 3-phosphate + 2 H+ + Hexadecenoate (n-C16:1) | cytosol | - | CBJ03607_1 | -
LPLIPAL2A180: Lysophospholipase L2 (2-acylglycerophosphotidate, n-C18:0) | 2-octadecanoyl-sn-glycerol 3-phosphate + H2O -> Glycerol 3-phosphate + 2 H+ + Octadecanoate (n-C18:0) | cytosol | 3.1.1.5 | CBJ03607_1 | -
LPLIPAL2A181: Lysophospholipase L2 (2-acylglycerophosphotidate, n-C18:1) | 2-octadec-11-enoyl-sn-glycerol 3-phosphate + H2O -> Glycerol 3-phosphate + 2 H+ + Octadecenoate (n-C18:1) | cytosol | - | CBJ03607_1 | -
LPLIPAL2E120: Lysophospholipase L2 (2-acylglycerophosphoethanolamine, n-C12:0) | 2-Acyl-sn-glycero-3-phosphoethanolamine (n-C12:0) + H2O -> Dodecanoate (n-C12:0) + Sn-Glycero-3-phosphoethanolamine + H+ | cytosol | - | CBJ03607_1 | -
GPDDA2: Glycerophosphodiester phosphodiesterase (Glycerophosphoethanolamine) | Sn-Glycero-3-phosphoethanolamine + H2O -> Ethanolamine + Glycerol 3-phosphate + H+ | cytosol | 3.1.4.46 | CBJ01876_1 or CBJ03196_1 | -
LPLIPAL2E140: Lysophospholipase L2 (2-acylglycerophosphoethanolamine, n-C14:0) | 2-Acyl-sn-glycero-3-phosphoethanolamine (n-C14:0) + H2O -> Sn-Glycero-3-phosphoethanolamine + H+ + Tetradecanoate (n-C14:0) | cytosol | - | CBJ03607_1 | -
LPLIPAL2E141: Lysophospholipase L2 (2-acylglycerophosphoethanolamine, n-C14:1) | 2-Acyl-sn-glycero-3-phosphoethanolamine (n-C14:1) + H2O -> Sn-Glycero-3-phosphoethanolamine + H+ + Tetradecenoate (n-C14:1) | cytosol | - | CBJ03607_1 | -
LPLIPAL2E160: Lysophospholipase L2 (2-acylglycerophosphoethanolamine, n-C16:0) | 2-Acyl-sn-glycero-3-phosphoethanolamine (n-C16:0) + H2O -> Sn-Glycero-3-phosphoethanolamine + H+ + Hexadecanoate (n-C16:0) | cytosol | 3.1.1.5 | CBJ00985_1 or CBJ03607_1 | -
LPLIPAL2E161: Lysophospholipase L2 (2-acylglycerophosphoethanolamine, n-C16:1) | 2-Acyl-sn-glycero-3-phosphoethanolamine (n-C16:1) + H2O -> Sn-Glycero-3-phosphoethanolamine + H+ + Hexadecenoate (n-C16:1) | cytosol | - | CBJ03607_1 | -
LPLIPAL2E180: Lysophospholipase L2 (2-acylglycerophosphoethanolamine, n-C18:0) | 2-Acyl-sn-glycero-3-phosphoethanolamine (n-C18:0) + H2O -> Sn-Glycero-3-phosphoethanolamine + H+ + Octadecanoate (n-C18:0) | cytosol | 3.1.1.5 | CBJ00985_1 or CBJ03607_1 | -
LPLIPAL2E181: Lysophospholipase L2 (2-acylglycerophosphoethanolamine, n-C18:1) | 2-Acyl-sn-glycero-3-phosphoethanolamine (n-C18:1) + H2O -> Sn-Glycero-3-phosphoethanolamine + H+ + Octadecenoate (n-C18:1) | cytosol | - | CBJ03607_1 | -
LPLIPAL2G120: Lysophospholipase L2 (2-acylglycerophosphoglycerol, n-C12:0) | 2-Acyl-sn-glycero-3-phosphoglycerol (n-C12:0) + H2O -> Dodecanoate (n-C12:0) + Glycerophosphoglycerol + H+ | cytosol | - | CBJ03607_1 | -
GPDDA4: Glycerophosphodiester phosphodiesterase (Glycerophosphoglycerol) | Glycerophosphoglycerol + H2O -> Glycerol + Glycerol 3-phosphate + H+ | cytosol | 3.1.4.46 | CBJ01876_1 or CBJ03196_1 | -
LPLIPAL2G140: Lysophospholipase L2 (2-acylglycerophosphoglycerol, n-C14:0) | 2-Acyl-sn-glycero-3-phosphoglycerol (n-C14:0) + H2O -> Glycerophosphoglycerol + H+ + Tetradecanoate (n-C14:0) | cytosol | - | CBJ03607_1 | -
LPLIPAL2G141: Lysophospholipase L2 (2-acylglycerophosphoglycerol, n-C14:1) | 2-Acyl-sn-glycero-3-phosphoglycerol (n-C14:1) + H2O -> Glycerophosphoglycerol + H+ + Tetradecenoate (n-C14:1) | cytosol | - | CBJ03607_1 | -
LPLIPAL2G160: Lysophospholipase L2 (2-acylglycerophosphoglycerol, n-C16:0) | 2-Acyl-sn-glycero-3-phosphoglycerol (n-C16:0) + H2O -> Glycerophosphoglycerol + H+ + Hexadecanoate (n-C16:0) | cytosol | - | CBJ03607_1 | -
LPLIPAL2G161: Lysophospholipase L2 (2-acylglycerophosphoglycerol, n-C16:1) | 2-Acyl-sn-glycero-3-phosphoglycerol (n-C16:1) + H2O -> Glycerophosphoglycerol + H+ + Hexadecenoate (n-C16:1) | cytosol | - | CBJ03607_1 | -
LPLIPAL2G180: Lysophospholipase L2 (2-acylglycerophosphoglycerol, n-C18:0) | 2-Acyl-sn-glycero-3-phosphoglycerol (n-C18:0) + H2O -> Glycerophosphoglycerol + H+ + Octadecanoate (n-C18:0) | cytosol | - | CBJ03607_1 | -
LPLIPAL2G181: Lysophospholipase L2 (2-acylglycerophosphoglycerol, n-C18:1) | 2-Acyl-sn-glycero-3-phosphoglycerol (n-C18:1) + H2O -> Glycerophosphoglycerol + H+ + Octadecenoate (n-C18:1) | cytosol | - | CBJ03607_1 | -
PGPP120pp: Phosphatidylglycerol phosphate phosphatase (periplasm, n-C14:0) | H2O + Phosphatidylglycerophosphate (didodecanoyl, n-C12:0) -> Phosphatidylglycerol (didodecanoyl, n-C12:0) + Phosphate | periplasm | 3.1.3.27 | CBI99976_1 or CBJ00885_1 | -
CLPNS120pp: Cardiolipin synthase (periplasmic, n-C12:0) | 2 Phosphatidylglycerol (didodecanoyl, n-C12:0) <-> Cardiolipin (tetradodecanoyl, n-C12:0) + Glycerol | periplasm | - | CBJ00365_1 or CBJ00618_1 or CBJ00854_1 | -
CLPNH120pp: Cardiolipin hydrolase (periplasm, n-C12:0) | Cardiolipin (tetradodecanoyl, n-C12:0) + H2O -> H+ + 1,2-didodecanoyl-sn-glycerol 3-phosphate + Phosphatidylglycerol (didodecanoyl, n-C12:0) | periplasm | - | - | -
PLIPA1A120pp: Phospholipase A1 (phosphatidate, n-C12:0) (periplasm) | H2O + 1,2-didodecanoyl-sn-glycerol 3-phosphate -> 2-dodecanoyl-sn-glycerol 3-phosphate + Dodecanoate (n-C12:0) | periplasm | 3.1.1.32 | CBJ03603_1 | -
PLIPA2A120pp: Phospholipase A2 (phosphatidate, n-C12:0) (periplasm) | H2O + 1,2-didodecanoyl-sn-glycerol 3-phosphate -> 1-dodecanoyl-sn-glycerol 3-phosphate + Dodecanoate (n-C12:0) + H+ | periplasm | 3.1.1.4 | CBJ03603_1 | -
LPLIPAL1A120pp: Lysophospholipase L1 (2-acylglycerophosphotidate, n-C12:0) (periplasm) | 1-dodecanoyl-sn-glycerol 3-phosphate + H2O -> Dodecanoate (n-C12:0) + Glycerol 3-phosphate + H+ | periplasm | 3.1.1.5 | CBJ00050_1 | -
PLIPA1G120pp: Phospholipase A1 (phosphatidylglycerol, n-C12:0) (periplasm) | H2O + Phosphatidylglycerol (didodecanoyl, n-C12:0) -> 2-Acyl-sn-glycero-3-phosphoglycerol (n-C12:0) + Dodecanoate (n-C12:0) + H+ | periplasm | - | CBJ03603_1 | -
PLIPA2G120pp: Phospholipase A2 (phosphatidylglycerol, n-C12:0) (periplasm) | H2O + Phosphatidylglycerol (didodecanoyl, n-C12:0) -> 1-Acyl-sn-glycero-3-phosphoglycerol (n-C12:0) + Dodecanoate (n-C12:0) + H+ | periplasm | - | CBJ03603_1 | -
LPLIPAL1G120pp: Lysophospholipase L1 (2-acylglycerophosphoglycerol, n-C12:0) (periplasm) | 1-Acyl-sn-glycero-3-phosphoglycerol (n-C12:0) + H2O -> Dodecanoate (n-C12:0) + Glycerophosphoglycerol + H+ | periplasm | - | CBJ00050_1 | -
GPDDA4pp: Glycerophosphodiester phosphodiesterase (Glycerophosphoglycerol) | Glycerophosphoglycerol + H2O -> Glycerol + Glycerol 3-phosphate + H+ | periplasm | 3.1.4.46 | CBJ01876_1 | -
CLPNS140pp: Cardiolipin synthase (periplasmic, n-C14:0) | 2 Phosphatidylglycerol (ditetradecanoyl, n-C14:0) <-> Cardiolipin (tetratetradecanoyl, n-C14:0) + Glycerol | periplasm | - | CBJ00365_1 or CBJ00618_1 or CBJ00854_1 | -
CLPNH140pp: Cardiolipin hydrolase (periplasm, n-C14:0) | Cardiolipin (tetratetradecanoyl, n-C14:0) + H2O -> H+ + 1,2-ditetradecanoyl-sn-glycerol 3-phosphate + Phosphatidylglycerol (ditetradecanoyl, n-C14:0) | periplasm | - | - | -
PLIPA1A140pp: Phospholipase A1 (phosphatidate, n-C14:0) (periplasm) | H2O + 1,2-ditetradecanoyl-sn-glycerol 3-phosphate -> 2-tetradecanoyl-sn-glycerol 3-phosphate + Tetradecanoate (n-C14:0) | periplasm | 3.1.1.32 | CBJ03603_1 | -
PLIPA2A140pp: Phospholipase A2 (phosphatidate, n-C14:0) (periplasm) | H2O + 1,2-ditetradecanoyl-sn-glycerol 3-phosphate -> 1-tetradecanoyl-sn-glycerol 3-phosphate + H+ + Tetradecanoate (n-C14:0) | periplasm | 3.1.1.4 | CBJ03603_1 | -
LPLIPAL1A140pp: Lysophospholipase L1 (2-acylglycerophosphotidate, n-C14:0) (periplasm) | 1-tetradecanoyl-sn-glycerol 3-phosphate + H2O -> Glycerol 3-phosphate + H+ + Tetradecanoate (n-C14:0) | periplasm | 3.1.1.5 | CBJ00050_1 | -
PLIPA1G140pp: Phospholipase A1 (phosphatidylglycerol, n-C14:0) (periplasm) | H2O + Phosphatidylglycerol (ditetradecanoyl, n-C14:0) -> 2-Acyl-sn-glycero-3-phosphoglycerol (n-C14:0) + H+ + Tetradecanoate (n-C14:0) | periplasm | - | CBJ03603_1 | -
PLIPA2G140pp: Phospholipase A2 (phosphatidylglycerol, n-C14:0) (periplasm) | H2O + Phosphatidylglycerol (ditetradecanoyl, n-C14:0) -> 1-Acyl-sn-glycero-3-phosphoglycerol (n-C14:0) + H+ + Tetradecanoate (n-C14:0) | periplasm | - | CBJ03603_1 | -
LPLIPAL1G140pp: Lysophospholipase L1 (2-acylglycerophosphoglycerol, n-C14:0) (periplasm) | 1-Acyl-sn-glycero-3-phosphoglycerol (n-C14:0) + H2O -> Glycerophosphoglycerol + H+ + Tetradecanoate (n-C14:0) | periplasm | - | CBJ00050_1 | -
CLPNS141pp: Cardiolipin synthase (periplasmic, n-C14:1) | 2 Phosphatidylglycerol (ditetradec-7-enoyl, n-C14:1) <-> Cardiolipin (tetratetradec-7-enoyl, n-C14:1) + Glycerol | periplasm | - | CBJ00365_1 or CBJ00618_1 or CBJ00854_1 | -
CLPNH141pp: Cardiolipin hydrolase (periplasm, n-C14:1) | Cardiolipin (tetratetradec-7-enoyl, n-C14:1) + H2O -> H+ + 1,2-ditetradec-7-enoyl-sn-glycerol 3-phosphate + Phosphatidylglycerol (ditetradec-7-enoyl, n-C14:1) | periplasm | - | - | -
PLIPA1A141pp: Phospholipase A1 (phosphatidate, n-C14:1) (periplasm) | H2O + 1,2-ditetradec-7-enoyl-sn-glycerol 3-phosphate -> 2-tetradec-7-enoyl-sn-glycerol 3-phosphate + Tetradecenoate (n-C14:1) | periplasm | 3.1.1.32 | CBJ03603_1 | -
PLIPA2A141pp: Phospholipase A2 (phosphatidate, n-C14:1) (periplasm) | H2O + 1,2-ditetradec-7-enoyl-sn-glycerol 3-phosphate -> 1-tetradec-7-enoyl-sn-glycerol 3-phosphate + H+ + Tetradecenoate (n-C14:1) | periplasm | 3.1.1.4 | CBJ03603_1 | -
LPLIPAL1A141pp: Lysophospholipase L1 (2-acylglycerophosphotidate, n-C14:1) (periplasm) | 1-tetradec-7-enoyl-sn-glycerol 3-phosphate + H2O -> Glycerol 3-phosphate + H+ + Tetradecenoate (n-C14:1) | periplasm | 3.1.1.5 | CBJ00050_1 | -
PLIPA1G141pp: Phospholipase A1 (phosphatidylglycerol, n-C14:1) (periplasm) | H2O + Phosphatidylglycerol (ditetradec-7-enoyl, n-C14:1) -> 2-Acyl-sn-glycero-3-phosphoglycerol (n-C14:1) + H+ + Tetradecenoate (n-C14:1) | periplasm | - | CBJ03603_1 | -
PLIPA2G141pp: Phospholipase A2 (phosphatidylglycerol, n-C14:1) (periplasm) | H2O + Phosphatidylglycerol (ditetradec-7-enoyl, n-C14:1) -> 1-Acyl-sn-glycero-3-phosphoglycerol (n-C14:1) + H+ + Tetradecenoate (n-C14:1) | periplasm | - | CBJ03603_1 | -
LPLIPAL1G141pp: Lysophospholipase L1 (2-acylglycerophosphoglycerol, n-C14:1) (periplasm) | 1-Acyl-sn-glycero-3-phosphoglycerol (n-C14:1) + H2O -> Glycerophosphoglycerol + H+ + Tetradecenoate (n-C14:1) | periplasm | - | CBJ00050_1 | -
CLPNS160pp: Cardiolipin synthase (periplasmic, n-C16:0) | 2 Phosphatidylglycerol (dihexadecanoyl, n-C16:0) <-> Cardiolipin (tetrahexadecanoyl, n-C16:0) + Glycerol | periplasm | - | CBJ00365_1 or CBJ00618_1 or CBJ00854_1 | -
CLPNH160pp: Cardiolipin hydrolase (periplasm, n-C16:0) | Cardiolipin (tetrahexadecanoyl, n-C16:0) + H2O -> H+ + 1,2-dihexadecanoyl-sn-glycerol 3-phosphate + Phosphatidylglycerol (dihexadecanoyl, n-C16:0) | periplasm | - | - | -
PLIPA1A160pp: Phospholipase A1 (phosphatidate, n-C16:0) (periplasm) | H2O + 1,2-dihexadecanoyl-sn-glycerol 3-phosphate -> 2-hexadecanoyl-sn-glycerol 3-phosphate + Hexadecanoate (n-C16:0) | periplasm | 3.1.1.32 | CBJ03603_1 | -
PLIPA2A160pp: Phospholipase A2 (phosphatidate, n-C16:0) (periplasm) | H2O + 1,2-dihexadecanoyl-sn-glycerol 3-phosphate -> 1-hexadecanoyl-sn-glycerol 3-phosphate + H+ + Hexadecanoate (n-C16:0) | periplasm | 3.1.1.4 | CBJ03603_1 | -
LPLIPAL1A160pp: Lysophospholipase L1 (2-acylglycerophosphotidate, n-C16:0) (periplasm) | 1-hexadecanoyl-sn-glycerol 3-phosphate + H2O -> Glycerol 3-phosphate + H+ + Hexadecanoate (n-C16:0) | periplasm | 3.1.1.5 | CBJ00050_1 | -
PLIPA1G160pp: Phospholipase A1 (phosphatidylglycerol, n-C16:0) (periplasm) | H2O + Phosphatidylglycerol (dihexadecanoyl, n-C16:0) -> 2-Acyl-sn-glycero-3-phosphoglycerol (n-C16:0) + H+ + Hexadecanoate (n-C16:0) | periplasm | - | CBJ03603_1 | -
PLIPA2G160pp: Phospholipase A2 (phosphatidylglycerol, n-C16:0) (periplasm) | H2O + Phosphatidylglycerol (dihexadecanoyl, n-C16:0) -> 1-Acyl-sn-glycero-3-phosphoglycerol (n-C16:0) + H+ + Hexadecanoate (n-C16:0) | periplasm | - | CBJ03603_1 | -
LPLIPAL1G160pp: Lysophospholipase L1 (2-acylglycerophosphoglycerol, n-C16:0) (periplasm) | 1-Acyl-sn-glycero-3-phosphoglycerol (n-C16:0) + H2O -> Glycerophosphoglycerol + H+ + Hexadecanoate (n-C16:0) | periplasm | - | CBJ00050_1 | -
CLPNS161pp: Cardiolipin synthase (periplasmic, n-C16:1) | 2 Phosphatidylglycerol (dihexadec-9-enoyl, n-C16:1) <-> Cardiolipin (tetrahexadec-9-enoyl, n-C16:1) + Glycerol | periplasm | - | CBJ00365_1 or CBJ00618_1 or CBJ00854_1 | -
CLPNH161pp: Cardiolipin hydrolase (periplasm, n-C16:1) | Cardiolipin (tetrahexadec-9-enoyl, n-C16:1) + H2O -> H+ + 1,2-dihexadec-9-enoyl-sn-glycerol 3-phosphate + Phosphatidylglycerol (dihexadec-9-enoyl, n-C16:1) | periplasm | - | - | -
PAPA161pp: Phosphatidate phosphatase (periplasmic, n-C16:1) | H2O + 1,2-dihexadec-9-enoyl-sn-glycerol 3-phosphate -> 1,2-Diacyl-sn-glycerol (dihexadec-9-enoyl, n-C16:1) + Phosphate | periplasm | - | CBJ00885_1 | -
PLIPA1A161pp: Phospholipase A1 (phosphatidate, n-C16:1) (periplasm) | H2O + 1,2-dihexadec-9-enoyl-sn-glycerol 3-phosphate -> 2-hexadec-9-enoyl-sn-glycerol 3-phosphate + Hexadecenoate (n-C16:1) | periplasm | - | CBJ03603_1 | -
PLIPA2A161pp: Phospholipase A2 (phosphatidate, n-C16:1) (periplasm) | H2O + 1,2-dihexadec-9-enoyl-sn-glycerol 3-phosphate -> 1-hexadec-9-enoyl-sn-glycerol 3-phosphate + H+ + Hexadecenoate (n-C16:1) | periplasm | - | CBJ03603_1 | -
LPLIPAL1A161pp: Lysophospholipase L1 (2-acylglycerophosphotidate, n-C16:1) (periplasm) | 1-hexadec-9-enoyl-sn-glycerol 3-phosphate + H2O -> Glycerol 3-phosphate + H+ + Hexadecenoate (n-C16:1) | periplasm | - | CBJ00050_1 | -
PLIPA1G161pp: Phospholipase A1 (phosphatidylglycerol, n-C16:1) (periplasm) | H2O + Phosphatidylglycerol (dihexadec-9-enoyl, n-C16:1) -> 2-Acyl-sn-glycero-3-phosphoglycerol (n-C16:1) + H+ + Hexadecenoate (n-C16:1) | periplasm | - | CBJ03603_1 | -
PLIPA2G161pp: Phospholipase A2 (phosphatidylglycerol, n-C16:1) (periplasm) | H2O + Phosphatidylglycerol (dihexadec-9-enoyl, n-C16:1) -> 1-Acyl-sn-glycero-3-phosphoglycerol (n-C16:1) + H+ + Hexadecenoate (n-C16:1) | periplasm | - | CBJ03603_1 | -
LPLIPAL1G161pp: Lysophospholipase L1 (2-acylglycerophosphoglycerol, n-C16:1) (periplasm) | 1-Acyl-sn-glycero-3-phosphoglycerol (n-C16:1) + H2O -> Glycerophosphoglycerol + H+ + Hexadecenoate (n-C16:1) | periplasm | - | CBJ00050_1 | -
CLPNS180pp: Cardiolipin synthase (periplasmic, n-C18:0) | 2 Phosphatidylglycerol (dioctadecanoyl, n-C18:0) <-> Cardiolipin (tetraoctadecanoyl, n-C18:0) + Glycerol | periplasm | - | CBJ00365_1 or CBJ00618_1 or CBJ00854_1 | -
CLPNH180pp: Cardiolipin hydrolase (periplasm, n-C18:0) | Cardiolipin (tetraoctadecanoyl, n-C18:0) + H2O -> H+ + 1,2-dioctadecanoyl-sn-glycerol 3-phosphate + Phosphatidylglycerol (dioctadecanoyl, n-C18:0) | periplasm | - | - | -
PLIPA1A180pp: Phospholipase A1 (phosphatidate, n-C18:0) (periplasm) | H2O + 1,2-dioctadecanoyl-sn-glycerol 3-phosphate -> 2-octadecanoyl-sn-glycerol 3-phosphate + Octadecanoate (n-C18:0) | periplasm | 3.1.1.32 | CBJ03603_1 | -
PLIPA2A180pp: Phospholipase A2 (phosphatidate, n-C18:0) (periplasm) | H2O + 1,2-dioctadecanoyl-sn-glycerol 3-phosphate -> 1-octadecanoyl-sn-glycerol 3-phosphate + H+ + Octadecanoate (n-C18:0) | periplasm | 3.1.1.4 | CBJ03603_1 | -
LPLIPAL1A180pp: Lysophospholipase L1 (2-acylglycerophosphotidate, n-C18:0) (periplasm) | 1-octadecanoyl-sn-glycerol 3-phosphate + H2O -> Glycerol 3-phosphate + H+ + Octadecanoate (n-C18:0) | periplasm | 3.1.1.5 | CBJ00050_1 | -
PLIPA1G180pp: Phospholipase A1 (phosphatidylglycerol, n-C18:0) (periplasm) | H2O + Phosphatidylglycerol (dioctadecanoyl, n-C18:0) -> 2-Acyl-sn-glycero-3-phosphoglycerol (n-C18:0) + H+ + Octadecanoate (n-C18:0) | periplasm | - | CBJ03603_1 | -
PLIPA2G180pp: Phospholipase A2 (phosphatidylglycerol, n-C18:0) (periplasm) | H2O + Phosphatidylglycerol (dioctadecanoyl, n-C18:0) -> 1-Acyl-sn-glycero-3-phosphoglycerol (n-C18:0) + H+ + Octadecanoate (n-C18:0) | periplasm | - | CBJ03603_1 | -
LPLIPAL1G180pp: Lysophospholipase L1 (2-acylglycerophosphoglycerol, n-C18:0) (periplasm) | 1-Acyl-sn-glycero-3-phosphoglycerol (n-C18:0) + H2O -> Glycerophosphoglycerol + H+ + Octadecanoate (n-C18:0) | periplasm | - | CBJ00050_1 | -
CLPNS181pp: Cardiolipin synthase (periplasmic, n-C18:1) | 2 Phosphatidylglycerol (dioctadec-11-enoyl, n-C18:1) <-> Cardiolipin (tetraoctadec-11-enoyl, n-C18:1) + Glycerol | periplasm | - | CBJ00365_1 or CBJ00618_1 or CBJ00854_1 | -
CLPNH181pp: Cardiolipin hydrolase (periplasm, n-C18:1) | Cardiolipin (tetraoctadec-11-enoyl, n-C18:1) + H2O -> H+ + 1,2-dioctadec-11-enoyl-sn-glycerol 3-phosphate + Phosphatidylglycerol (dioctadec-11-enoyl, n-C18:1) | periplasm | - | - | -
PAPA181pp: Phosphatidate phosphatase (periplasmic, n-C18:1) | H2O + 1,2-dioctadec-11-enoyl-sn-glycerol 3-phosphate -> 1,2-Diacyl-sn-glycerol (dioctadec-11-enoyl, n-C18:1) + Phosphate | periplasm | - | CBJ00885_1 | -
PLIPA1A181pp: Phospholipase A1 (phosphatidate, n-C18:1) (periplasm) | H2O + 1,2-dioctadec-11-enoyl-sn-glycerol 3-phosphate -> 2-octadec-11-enoyl-sn-glycerol 3-phosphate + Octadecenoate (n-C18:1) | periplasm | - | CBJ03603_1 | -
PLIPA2A181pp: Phospholipase A2 (phosphatidate, n-C18:1) (periplasm) | H2O + 1,2-dioctadec-11-enoyl-sn-glycerol 3-phosphate -> 1-octadec-11-enoyl-sn-glycerol 3-phosphate + H+ + Octadecenoate (n-C18:1) | periplasm | - | CBJ03603_1 | -
LPLIPAL1A181pp: Lysophospholipase L1 (2-acylglycerophosphotidate, n-C18:1) (periplasm) | 1-octadec-11-enoyl-sn-glycerol 3-phosphate + H2O -> Glycerol 3-phosphate + H+ + Octadecenoate (n-C18:1) | periplasm | - | CBJ00050_1 | -
PLIPA1G181pp: Phospholipase A1 (phosphatidylglycerol, n-C18:1) (periplasm) | H2O + Phosphatidylglycerol (dioctadec-11-enoyl, n-C18:1) -> 2-Acyl-sn-glycero-3-phosphoglycerol (n-C18:1) + H+ + Octadecenoate (n-C18:1) | periplasm | - | CBJ03603_1 | -
PLIPA2G181pp: Phospholipase A2 (phosphatidylglycerol, n-C18:1) (periplasm) | H2O + Phosphatidylglycerol (dioctadec-11-enoyl, n-C18:1) -> 1-Acyl-sn-glycero-3-phosphoglycerol (n-C18:1) + H+ + Octadecenoate (n-C18:1) | periplasm | - | CBJ03603_1 | -
LPLIPAL1G181pp: Lysophospholipase L1 (2-acylglycerophosphoglycerol, n-C18:1) (periplasm) | 1-Acyl-sn-glycero-3-phosphoglycerol (n-C18:1) + H2O -> Glycerophosphoglycerol + H+ + Octadecenoate (n-C18:1) | periplasm | - | CBJ00050_1 | -
PGPP140pp: Phosphatidylglycerol phosphate phosphatase (periplasm, n-C14:0) | H2O + Phosphatidylglycerophosphate (ditetradecanoyl, n-C14:0) -> Phosphatidylglycerol (ditetradecanoyl, n-C14:0) + Phosphate | periplasm | - | CBI99976_1 or CBJ00885_1 | -
PGPP141pp: Phosphatidylglycerol phosphate phosphatase (periplasm, n-C14:1) | H2O + Phosphatidylglycerophosphate (ditetradec-7-enoyl, n-C14:1) -> Phosphatidylglycerol (ditetradec-7-enoyl, n-C14:1) + Phosphate | periplasm | - | CBI99976_1 or CBJ00885_1 | -
PGPP160pp: Phosphatidylglycerol phosphate phosphatase (periplasm, n-C16:0) | H2O + Phosphatidylglycerophosphate (dihexadecanoyl, n-C16:0) -> Phosphatidylglycerol (dihexadecanoyl, n-C16:0) + Phosphate | periplasm | 3.1.3.27 | CBI99976_1 or CBJ00885_1 | -
PGPP161pp: Phosphatidylglycerol phosphate phosphatase (periplasm, n-C16:1) | H2O + Phosphatidylglycerophosphate (dihexadec-9-enoyl, n-C16:1) -> Phosphatidylglycerol (dihexadec-9-enoyl, n-C16:1) + Phosphate | periplasm | 3.1.3.27 | CBI99976_1 or CBJ00885_1 | -
PGPP180pp: Phosphatidylglycerol phosphate phosphatase (periplasm, n-C18:0) | H2O + Phosphatidylglycerophosphate (dioctadecanoyl, n-C18:0) -> Phosphatidylglycerol (dioctadecanoyl, n-C18:0) + Phosphate | periplasm | 3.1.3.27 | CBI99976_1 or CBJ00885_1 | -
PGPP181pp: Phosphatidylglycerol phosphate phosphatase (periplasm, n-C18:1) | H2O + Phosphatidylglycerophosphate (dioctadec-11-enoyl, n-C18:1) -> Phosphatidylglycerol (dioctadec-11-enoyl, n-C18:1) + Phosphate | periplasm | 3.1.3.27 | CBI99976_1 or CBJ00885_1 | -
PLIPA1E120pp: Phospholipase A1 (phosphatidylethanolamine, n-C12:0) (periplasm) | H2O + Phosphatidylethanolamine (didodecanoyl, n-C12:0) -> 2-Acyl-sn-glycero-3-phosphoethanolamine (n-C12:0) + Dodecanoate (n-C12:0) + H+ | periplasm | - | CBJ03603_1 | -
PLIPA1E140pp: Phospholipase A1 (phosphatidylethanolamine, n-C14:0) (periplasm) | H2O + Phosphatidylethanolamine (ditetradecanoyl, n-C14:0) -> 2-Acyl-sn-glycero-3-phosphoethanolamine (n-C14:0) + H+ + Tetradecanoate (n-C14:0) | periplasm | - | CBJ03603_1 | -
PLIPA1E141pp: Phospholipase A1 (phosphatidylethanolamine, n-C14:1) (periplasm) | H2O + Phosphatidylethanolamine (ditetradec-7-enoyl, n-C14:1) -> 2-Acyl-sn-glycero-3-phosphoethanolamine (n-C14:1) + H+ + Tetradecenoate (n-C14:1) | periplasm | - | CBJ03603_1 | -
PLIPA1E160pp: Phospholipase A1 (phosphatidylethanolamine, n-C16:0) (periplasm) | H2O + Phosphatidylethanolamine (dihexadecanoyl, n-C16:0) -> 2-Acyl-sn-glycero-3-phosphoethanolamine (n-C16:0) + H+ + Hexadecanoate (n-C16:0) | periplasm | 3.1.1.32 | CBJ03603_1 | -
PLIPA1E161pp: Phospholipase A1 (phosphatidylethanolamine, n-C16:1) (periplasm) | H2O + Phosphatidylethanolamine (dihexadec-9enoyl, n-C16:1) -> 2-Acyl-sn-glycero-3-phosphoethanolamine (n-C16:1) + H+ + Hexadecenoate (n-C16:1) | periplasm | - | CBJ03603_1 | -
PLIPA1E180pp: Phospholipase A1 (phosphatidylethanolamine, n-C18:0) (periplasm) | H2O + Phosphatidylethanolamine (dioctadecanoyl, n-C18:0) -> 2-Acyl-sn-glycero-3-phosphoethanolamine (n-C18:0) + H+ + Octadecanoate (n-C18:0) | periplasm | 3.1.1.32 | CBJ03603_1 | -
PLIPA1E181pp: Phospholipase A1 (phosphatidylethanolamine, n-C18:1) (periplasm) | H2O + Phosphatidylethanolamine (dioctadec-11-enoyl, n-C18:1) -> 2-Acyl-sn-glycero-3-phosphoethanolamine (n-C18:1) + H+ + Octadecenoate (n-C18:1) | periplasm | - | CBJ03603_1 | -
PLIPA2E120pp: Phospholipase A2 (phosphatidylethanolamine, n-C12:0) (periplasm) | H2O + Phosphatidylethanolamine (didodecanoyl, n-C12:0) -> 1-Acyl-sn-glycero-3-phosphoethanolamine (n-C12:0) + Dodecanoate (n-C12:0) + H+ | periplasm | - | CBJ03603_1 | -
LPLIPAL1E120pp: Lysophospholipase L1 (2-acylglycerophosphoethanolamine, n-C12:0) (periplasm) | 1-Acyl-sn-glycero-3-phosphoethanolamine (n-C12:0) + H2O -> Dodecanoate (n-C12:0) + Sn-Glycero-3-phosphoethanolamine + H+ | periplasm | - | CBJ00050_1 | -
GPDDA2pp: Glycerophosphodiester phosphodiesterase (Glycerophosphoethanolamine) | Sn-Glycero-3-phosphoethanolamine + H2O -> Ethanolamine + Glycerol 3-phosphate + H+ | periplasm | 3.1.4.46 | CBJ01876_1 | -
PLIPA2E140pp: Phospholipase A2 (phosphatidylethanolamine, n-C14:0) (periplasm) | H2O + Phosphatidylethanolamine (ditetradecanoyl, n-C14:0) -> 1-Acyl-sn-glycero-3-phosphoethanolamine (n-C14:0) + H+ + Tetradecanoate (n-C14:0) | periplasm | - | CBJ03603_1 | -
LPLIPAL1E140pp: Lysophospholipase L1 (2-acylglycerophosphoethanolamine, n-C14:0) (periplasm) | 1-Acyl-sn-glycero-3-phosphoethanolamine (n-C14:0) + H2O -> Sn-Glycero-3-phosphoethanolamine + H+ + Tetradecanoate (n-C14:0) | periplasm | - | CBJ00050_1 | -
PLIPA2E141pp: Phospholipase A2 (phosphatidylethanolamine, n-C14:1) (periplasm) | H2O + Phosphatidylethanolamine (ditetradec-7-enoyl, n-C14:1) -> 1-Acyl-sn-glycero-3-phosphoethanolamine (n-C14:1) + H+ + Tetradecenoate (n-C14:1) | periplasm | - | CBJ03603_1 | -
LPLIPAL1E141pp: Lysophospholipase L1 (2-acylglycerophosphoethanolamine, n-C14:1) (periplasm) | 1-Acyl-sn-glycero-3-phosphoethanolamine (n-C14:1) + H2O -> Sn-Glycero-3-phosphoethanolamine + H+ + Tetradecenoate (n-C14:1) | periplasm | - | CBJ00050_1 | -
PLIPA2E160pp: Phospholipase A2 (phosphatidylethanolamine, n-C16:0) (periplasm) | H2O + Phosphatidylethanolamine (dihexadecanoyl, n-C16:0) -> 1-Acyl-sn-glycero-3-phosphoethanolamine (n-C16:0) + H+ + Hexadecanoate (n-C16:0) | periplasm | - | CBJ03603_1 | -
LPLIPAL1E160pp: Lysophospholipase L1 (2-acylglycerophosphoethanolamine, n-C16:0) (periplasm) | 1-Acyl-sn-glycero-3-phosphoethanolamine (n-C16:0) + H2O -> Sn-Glycero-3-phosphoethanolamine + H+ + Hexadecanoate (n-C16:0) | periplasm | - | CBJ00050_1 | -
PLIPA2E161pp: Phospholipase A2 (phosphatidylethanolamine, n-C16:1) (periplasm) | H2O + Phosphatidylethanolamine (dihexadec-9enoyl, n-C16:1) -> 1-Acyl-sn-glycero-3-phosphoethanolamine (n-C16:1) + H+ + Hexadecenoate (n-C16:1) | periplasm | - | CBJ03603_1 | -
LPLIPAL1E161pp: Lysophospholipase L1 (2-acylglycerophosphoethanolamine, n-C16:1) (periplasm) | 1-Acyl-sn-glycero-3-phosphoethanolamine (n-C16:1) + H2O -> Sn-Glycero-3-phosphoethanolamine + H+ + Hexadecenoate (n-C16:1) | periplasm | - | CBJ00050_1 | -
PLIPA2E180pp: Phospholipase A2 (phosphatidylethanolamine, n-C18:0) (periplasm) | H2O + Phosphatidylethanolamine (dioctadecanoyl, n-C18:0) -> 1-Acyl-sn-glycero-3-phosphoethanolamine (n-C18:0) + H+ + Octadecanoate (n-C18:0) | periplasm | - | CBJ03603_1 | -
LPLIPAL1E180pp: Lysophospholipase L1 (2-acylglycerophosphoethanolamine, n-C18:0) (periplasm) | 1-Acyl-sn-glycero-3-phosphoethanolamine (n-C18:0) + H2O -> Sn-Glycero-3-phosphoethanolamine + H+ + Octadecanoate (n-C18:0) | periplasm | - | CBJ00050_1 | -
PLIPA2E181pp: Phospholipase A2 (phosphatidylethanolamine, n-C18:1) (periplasm) | H2O + Phosphatidylethanolamine (dioctadec-11-enoyl, n-C18:1) -> 1-Acyl-sn-glycero-3-phosphoethanolamine (n-C18:1) + H+ + Octadecenoate (n-C18:1) | periplasm | - | CBJ03603_1 | -
LPLIPAL1E181pp: Lysophospholipase L1 (2-acylglycerophosphoethanolamine, n-C18:1) (periplasm) | 1-Acyl-sn-glycero-3-phosphoethanolamine (n-C18:1) + H2O -> Sn-Glycero-3-phosphoethanolamine + H+ + Octadecenoate (n-C18:1) | periplasm | - | CBJ00050_1 | -